blankName (saracardoso/Metabolic_Models): Tryptophan metabolism
Organism: Homo sapiens
14 reactions and 19 genes.

1. MAR03164, EC 4.2.1.17
   crotonyl-CoA + H2O → (S)-3-hydroxybutyryl-CoA  (mitochondria)
   Genes: HADHA and EHHADH and ECHS1
   Evidence: PMID 1735445, 8012501, 8188243, 13295248

2. MAR03166, EC 1.1.1.35, 1.1.1.211
   (S)-3-hydroxybutyryl-CoA + NAD+ → acetoacetyl-CoA + H+ + NADH  (mitochondria)
   Genes: HSD17B10 and HADHA and HADH
   Evidence: PMID 10231530, 10329704, 1651711, 1735445, 6773478, 7150615, 8188243, 8687463, 9553139, 8687463, 10231530

3. MAR03885, EC 2.3.1.9
   acetoacetyl-CoA + CoA ⇌ 2 acetyl-CoA  (mitochondria)
   Genes: ACAT1
   Evidence: PMID 10064897, 10806397, 1121274, 11330060, 15733928, 1679347, 16927236, 17236799, 1735445, 1979337, 3194209, 6131897, 6378901, 7911016, 8241273, 3709573

4. MAR04250
   2-amino-3-carboxymuconate semialdehyde → H+ + H2O + quinolinate  (cytosol)

5. MAR08091, EC 4.1.1.28
   3-hydroxy-L-kynurenine + H+ → 3-hydroxykynurenamine + CO2  (cytosol)
   Genes: DDC

6. MAR08092, EC 1.4.3.4
   3-hydroxykynurenamine + O2 → 4,8-dihydroxyquinoline + H+ + H2O2 + NH3  (cytosol)
   Genes: MAOB or MAOA

7. MAR08563, EC 1.2.1.4, 1.2.1.5
   H2O + indole-3-acetaldehyde + NAD+ → 2 H+ + indoleacetate + NADH  (mitochondria)
   Genes: ALDH2 or ALDH1B1 or ALDH7A1 Closed in the default model.

8. MAR08564, EC 2.6.1.7
   AKG + kynurenine → 4-(2-aminophenyl)-2,4-dioxobutanoate + glutamate  (cytosol)
   Genes: AADAT or KYAT3 or KYAT1

9. MAR08565
   4-(2-aminophenyl)-2,4-dioxobutanoate → 4-hydroxy-2-quinolinecarboxylic acid + H2O  (cytosol)

10. MAR08566, EC 1.14.14.1
   H+ + melatonin + NADPH + O2 → 6-hydroxymelatonin + H2O + NADP+  (cytosol)
   Genes: CYP1B1 or CYP1A1 or CYP1A2 or CYP2C19 Closed in the default model.

11. RE2426C, EC 3.4.21.59
   H2O + melatonin → 6-hydroxymelatonin + 2 H+  (cytosol)
   Evidence: PMID 12044950 Closed in the default model.

12. RE2439C, EC 2.5.1.18
   4 H+ + 3 melatonin + 4 O2- → 3 formyl-N-acetyl-5-methoxykynurenamine + 2 H2O  (cytosol)
   Evidence: PMID 12044950

13. RE2601C, EC 3.4.15.1
   H2O + melatonin → H+ + melatonin radical  (cytosol)
   Evidence: PMID 12044950 Closed in the default model.

14. RE2746C
   melatonin radical → cyclic-3-hydroxymelatonin + H+  (cytosol)
   Evidence: PMID 12044950 Closed in the default model.

Genes: HADHA, EHHADH, ECHS1, HSD17B10, HADH, ACAT1, DDC, MAOB, MAOA, ALDH2, ALDH1B1, ALDH7A1, AADAT, KYAT3, KYAT1, CYP1B1, CYP1A1, CYP1A2, CYP2C19